One subsystem of iCyp752 (Fxe/biomodels), a genome-scale metabolic model of an organism or community that the file does not name: 16 reactions and 18 genes.
The model file names no subsystems; reactions are grouped by the subsystem or pathway that their identifiers have in BiGG, VMH, KEGG or MetaCyc, so a group may be only a fragment of its pathway.

1. 2-Amino-4-hydroxy-6-(erythro-1,2,3-trihydroxypropyl), EC 4.2.3.12
   7,8-Dihydroneopterin 3'-triphosphate -> H+ + Triphosphate + 6-Pyruvoyltetrahydropterin  (cytosol)
   Genes: PCC8801_2427 or PCC8801_0124

2. 6-Lactoyl-5,6,7,8-tetrahydropterin:NADP+ 2'-oxidoreductase, EC 1.1.1.153
   H+ + NADPH + 6-Pyruvoyltetrahydropterin -> NADP + 6-Lactoyl-5,6,7,8-tetrahydropterin  (cytosol)
   Genes: PCC8801_0911

3. Tetrahydrobiopterin:NADP+ oxidoreductase, EC 1.1.1.153
   NADP + Tetrahydrobiopterin <-> H+ + NADPH + 6-Lactoyl-5,6,7,8-tetrahydropterin  (cytosol)
   Genes: PCC8801_0911

4. 2-Amino-4-hydroxy-6-(erythro-1,2,3-trihydroxypropyl), EC 3.1.3.1
   3 H2O + 7,8-Dihydroneopterin 3'-triphosphate -> 2 H+ + 3 Phosphate + Dihydroneopterin  (cytosol)
   Genes: PCC8801_1983

5. 2-Amino-4-hydroxy-6-(D-erythro-1,2,3-trihydroxypropyl)-7,8-, EC 4.1.2.25
   Dihydroneopterin -> 6-hydroxymethyl dihydropterin + Glycolaldehyde  (cytosol)
   Genes: PCC8801_0444

6. 2-Amino-4-hydroxy-6-hydroxymethyl-7,8-dihydropteridine:4-, EC 2.5.1.15
   ABEE + 6-hydroxymethyl dihydropterin -> H2O + Dihydropteroate  (cytosol)
   Genes: PCC8801_2354

7. 7,8-dihydropteroate:L-glutamate ligase (ADP-forming), EC 6.3.2.12
   L-Glutamate + ATP + Dihydropteroate -> H+ + ADP + Phosphate + Dihydrofolate  (cytosol)
   Genes: PCC8801_0207

8. ATP:2-amino-4-hydroxy-6-hydroxymethyl-7,8-dihydropteridine, EC 2.7.6.3
   ATP + 6-hydroxymethyl dihydropterin -> AMP + 2-Amino-4-hydroxy-6-hydroxymethyl-7-8-dihydropteridinediphosphate  (cytosol)
   Genes: PCC8801_1439

9. 2-Amino-4-hydroxy-6-hydroxymethyl-7,8-dihydropteridine-, EC 2.5.1.15
   ABEE + 2-Amino-4-hydroxy-6-hydroxymethyl-7-8-dihydropteridinediphosphate -> PPi + Dihydropteroate  (cytosol)
   Genes: PCC8801_2354

10. chorismate:L-glutamine aminotransferase, EC 2.6.1.85
   L-Glutamine + Chorismate -> L-Glutamate + ADC  (cytosol)
   Genes: PCC8801_2273 and PCC8801_2866

11. Tetrahydrofolate:L-glutamate gamma-ligase (ADP-forming), EC 6.3.2.17
   L-Glutamate + ATP + Tetrahydrofolate -> H+ + ADP + Phosphate + THF-L-glutamate  (cytosol)
   Genes: ((PCC8801_0569 and PCC8801_0568 and PCC8801_0567) and (PCC8801_2013)) or ((PCC8801_0569 and PCC8801_0568 and PCC8801_0567) and (PCC8801_3841))

12. 4-amino-4-deoxychorismate pyruvate-lyase, EC 4.1.3.38
   ADC -> Pyruvate + H+ + ABEE  (cytosol)
   Genes: PCC8801_4306

13. Dihydroneopterin triphosphate pyrophosphatase, EC 3.6.1.-
   H2O + 7,8-Dihydroneopterin 3'-triphosphate -> PPi + Dihydroneopterin phosphate  (cytosol)
   Genes: PCC8801_3189

14. Dihydroneopterin monophosphate dephosphorylase, EC 3.6.1.-
   H2O + Dihydroneopterin phosphate -> H+ + Phosphate + Dihydroneopterin  (cytosol)
   Genes: PCC8801_3189

15. NADPH:6,7-dihydropteridine oxidoreductase, EC 1.5.1.34
   H+ + NADPH + Dihydrobiopterin -> NADP + Tetrahydrobiopterin  (cytosol)
   Genes: PCC8801_0109

16. NADH:6,7-dihydropteridine oxidoreductase, EC 1.5.1.34
   NADH + H+ + Dihydrobiopterin -> NAD + Tetrahydrobiopterin  (cytosol)
   Genes: PCC8801_0109

Subsystem: Folate biosynthesis